Lactobacillus fermentum strain SHI-2 (Tjmoutinho/Lactobacillus): Pantothenate and CoA biosynthesis
Organism: Limosilactobacillus fermentum
11 reactions and 6 genes.
The model file names no subsystems; reactions are grouped by the subsystem or pathway that their identifiers have in BiGG, VMH, KEGG or MetaCyc, so a group may be only a fragment of its pathway.

1. ATP:pantothenate 4'-phosphotransferase, EC 2.7.1.33
   ATP + PAN <=> ADP + H+ + 4-phosphopantothenate  (cytosol)
   Genes: 1613_._156_._peg_._2026 or 1613_._156_._peg_._2026

2. (R)-4'-Phosphopantothenate:L-cysteine ligase, EC 6.3.2.5
   CTP + L-Cysteine + 4-phosphopantothenate => PPi + CMP + 2 H+ + (R)-4'-Phosphopantothenoyl-L-cysteine  (cytosol)
   Genes: 1613_._156_._peg_._1028

3. ATP:pantothenate 4'-phosphotransferase, EC 2.7.1.33
   ATP + N-Pantothenoylcysteine <=> ADP + H+ + (R)-4'-Phosphopantothenoyl-L-cysteine  (cytosol)
   Genes: 1613_._156_._peg_._2026

4. N-[(R)-4'-Phosphopantothenoyl]-L-cysteine carboxy-lyase, EC 4.1.1.36
   H+ + (R)-4'-Phosphopantothenoyl-L-cysteine => CO2 + Phosphopantetheine  (cytosol)
   Genes: 1613_._156_._peg_._1028 and 1613_._156_._peg_._1028

5. ATP:pantetheine-4'-phosphate adenylyltransferase, EC 2.7.7.3
   ATP + Phosphopantetheine <=> PPi + Dephospho-CoA  (cytosol)
   Genes: 1613_._156_._peg_._1919

6. ATP:dephospho-CoA 3'-phosphotransferase, EC 2.7.1.24
   ATP + Dephospho-CoA => ADP + CoA + H+  (cytosol)
   Genes: 1613_._156_._peg_._951

7. ATP:pantothenate 4'-phosphotransferase, EC 2.7.1.33, 2.7.1.34
   ATP + Pantetheine <=> ADP + H+ + Phosphopantetheine  (cytosol)
   Genes: 1613_._156_._peg_._2026

8. (R)-4'-Phosphopantothenate:L-cysteine ligase, EC 6.3.2.5, 6.3.2.51
   ATP + L-Cysteine + 4-phosphopantothenate => PPi + AMP + 2 H+ + (R)-4'-Phosphopantothenoyl-L-cysteine  (cytosol)
   Genes: 1613_._156_._peg_._1028

9. (R)-Pantoate:NADP+ 2-oxidoreductase, EC 1.1.1.169
   NADP + Pantoate <=> NADPH + H+ + 2-Dehydropantoate  (cytosol)
   Genes: 1613_._156_._peg_._822 or 1613_._156_._peg_._822

10. 5,10-Methylenetetrahydrofolate:3-methyl-2-oxobutanoate hydroxymethyltransferase, EC 2.1.2.11
   H2O + 3-Methyl-2-oxobutanoate + 5-10-Methylenetetrahydrofolate <=> Tetrahydrofolate + 2-Dehydropantoate  (cytosol)
   Genes: 1613_._156_._peg_._886

11. CoA:apo-[acyl-carrier-protein] pantetheinephosphotransferase, EC 2.7.8.-, 2.7.8.7
   CoA + apo-ACP => Adenosine 3-5-bisphosphate + ACP  (cytosol)